sucrose synthesis in Arabidopsis thaliana
Subsystem of Arnold2014_WT_Cntl_Loopless_Rmin (HAHerrmann/FluxSamplingCol0Fum2), a genome-scale metabolic model of Arabidopsis thaliana. It holds 4 reactions and 6 genes.

- ATP + Fructose 6-phosphate -> ADP + H+, proton + Fructose 2,6-bisphosphate in the cytosol. F6P kinase (EC 2.7.1.105), encoded by 4*(F2KP [AT1G07110]). Closed in the default model.
- H2O, water + Fructose 2,6-bisphosphate -> Orthophosphate + Fructose 6-phosphate in the cytosol. F26BP phosphorylase (EC 3.1.3.46), encoded by 4*(F2KP [AT1G07110]). Closed in the default model.
- UDP-Glucose + Fructose 6-phosphate -> Uridine diphosphate + Sucrose-6-phosphate in the cytosol. S6P synthase (EC 2.4.1.14), encoded by 2*(SPS1F [AT5G20280]) or 4*(SPS1F [AT5G20280]).
- H2O, water + Sucrose-6-phosphate -> Sucrose + Orthophosphate in the cytosol. S6P phosphorylase (EC 3.1.3.24), encoded by 2*(AT2G35840 or SPP2 [AT3G52340]).